One subsystem of Path2Models BMID000000142593, a genome-scale metabolic model of Brucella melitensis NI: 11 reactions and 16 genes.
The model assigns no subsystems; reactions are grouped by the KEGG pathway of their KEGG reaction, so a group may be only a fragment of its pathway. Arrows are two-way because the pipeline did not curate directions.

1. D-glucose-6-phosphate:NADP+ 1-oxidoreductase, EC 1.1.1.49
   H(+) + 6-O-phosphono-D-glucono-1,5-lactone + NADPH <-> NADP(+) + beta-D-glucose 6-phosphate(2-)  (intracellular)
   Genes: BMNI_II0722

2. 6-phospho-D-gluconate:NADP+ 2-oxidoreductase (decarboxylating), EC 1.1.1.-, 1.1.1.44
   CO(2) + D-ribulose 5-phosphate(2-) + NADPH <-> 6-phosphonatooxy-D-gluconate + NADP(+)  (intracellular)
   Genes: BMNI_II0107

3. Isocitrate:NADP+ oxidoreductase (decarboxylating), EC 1.1.1.42
   CO(2) + 2-oxoglutarate + NADPH <-> NADP(+) + isocitrate(3-)  (intracellular)
   Genes: BMNI_I1166

4. glutathione:NADP+ oxidoreductase, EC 1.6.4.2, 1.8.1.7
   H(+) + glutathione disulfide(2-) + NADPH <-> NADP(+) + 2 glutathione  (intracellular)
   Genes: BMNI_I0988

5. gamma-L-glutamyl-L-cysteine:glycine ligase (ADP-forming), EC 6.3.2.3
   H(+) + glutathione + ADP + phosphate <-> glycine + ATP + L-gamma-glutamyl-L-cysteinate(1-)  (intracellular)
   Genes: BMNI_I2032

6. L-glutamate:L-cysteine gamma-ligase (ADP-forming), EC 6.3.2.2
   H(+) + L-gamma-glutamyl-L-cysteinate(1-) + ADP + phosphate <-> ATP + L-cysteine zwitterion + L-glutamate  (intracellular)
   Genes: BMNI_II0706

7. L-cysteinylglycine dipeptidase, EC 3.4.11.1, 3.4.11.2, 3.4.11.23, 3.4.13.-, 3.4.13.18, 3.4.13.3
   H2O + L-cysteinylglycine <-> glycine + L-cysteine zwitterion  (intracellular)
   Genes: BMNI_I0621 or BMNI_I0685 or BMNI_I2078

8. R04951, EC 3.4.11.1, 3.4.11.2, 3.4.11.23, 3.4.13.-
   H2O + R-S-Cysteinylglycine <-> S-alkyl-L-cysteine + glycine  (intracellular)
   Genes: BMNI_I0621 or BMNI_I0685 or BMNI_I2078

9. 5-oxo-L-proline amidohydrolase (ATP-hydrolysing), EC 3.5.2.9
   2 H2O + ATP + 5-oxo-L-prolinate <-> H(+) + ADP + L-glutamate + phosphate  (intracellular)
   Genes: BMNI_II0633

10. RX:glutathione R-transferase, EC 2.5.1.18
   hexyl group + R-S-Glutathione <-> glutathione + RX  (intracellular)
   Genes: BMNI_I0630 or BMNI_I0699 or BMNI_I1442 or BMNI_II0945 or BMNI_II0985

11. L-ornithine carboxy-lyase (putrescine-forming), EC 4.1.1.17
   H(+) + L-ornithinium(1+) <-> putrescine + CO(2)  (intracellular)
   Genes: BMNI_II0097

Genes: BMNI_II0107, BMNI_II0722, BMNI_II0097, BMNI_I0621, BMNI_I0685, BMNI_I2078, BMNI_I1166, BMNI_I2032, BMNI_II0706, BMNI_II0633, BMNI_I0630, BMNI_I0699, BMNI_I1442, BMNI_II0945, BMNI_II0985, BMNI_I0988

Subsystem: Glutathione metabolism